One subsystem of AGORA2 Salmonella enterica subsp enterica serovar Newport str CVM 19449, a genome-scale metabolic model of Salmonella enterica subsp enterica serovar Newport str CVM 19449, version 2.01: 21 reactions and 38 genes.

1. Aminoacetone:Oxygen Oxidoreductase (Deaminating) (Flavin-Containing), EC 1.4.3.21, 1.4.3.4, 1.4.3.6
   ammonioacetone + H2O + O2 -> Hydrogen peroxide + methylglyoxal + Ammonium  (cytosol)
   Genes: WP_001094307.1
   Rhea 28189; KEGG R02529; MetaNetX MNXR95149

2. aspartate kinase, irreversible
   L-aspartate + ATP -> 4-Phospho-L-aspartate + ADP  (cytosol)
   Genes: 796736.3.2260.peg or 796736.3.3480.peg or 796736.3.688.peg

3. aspartate-semialdehyde dehydrogenase, EC 1.2.1.11
   L-Aspartate 4-semialdehyde + NADP+ + phosphate <-> 4-Phospho-L-aspartate + H+ + NADPH  (cytosol)
   Genes: 796736.3.4179_2.peg
   MetaNetX MNXR832

4. Choline sulfate sulfohydrolase, EC 3.1.6.6
   Choline sulfate + H2O -> Choline + H+ + sulfate  (cytosol)
   Genes: SEEN449_RS29495
   MetaNetX MNXR1156

5. choline dehydrogenase, EC 1.1.1.-, 1.1.1.1
   Choline + NAD+ -> betaine aldehyde + H+ + NADH  (cytosol)
   Genes: WP_000864926.1 or SEEN449_RS28500 or WP_000152553.1 or SEEN449_RS30840 or WP_000645183.1 or SEEN449_RS27620
   Rhea 33054; KEGG R08557; MetaNetX MNXR96697

6. homoserine dehydrogenase (NADH), EC 1.1.1.3
   L-homoserine + NAD+ <-> L-Aspartate 4-semialdehyde + H+ + NADH  (cytosol)
   Genes: 796736.3.2260_1.peg or 796736.3.688_1.peg
   MetaNetX MNXR3044

7. homoserine dehydrogenase (NADPH), EC 1.1.1.3
   L-homoserine + NADP+ <-> L-Aspartate 4-semialdehyde + H+ + NADPH  (cytosol)
   Genes: 796736.3.2260.peg or 796736.3.688.peg
   MetaNetX MNXR3045

8. homoserine kinase, EC 2.7.1.39
   ATP + L-homoserine -> ADP + H+ + O-phosphonato-L-homoserine(2-)  (cytosol)
   Genes: 796736.3.689_6.peg
   Rhea 13988; KEGG R01771; MetaNetX MNXR100737

9. Threonine Synthase, EC 4.2.3.1
   H2O + O-phosphonato-L-homoserine(2-) -> phosphate + L-threonine  (cytosol)
   Genes: 796736.3.690.peg
   KEGG R01466; MetaNetX MNXR104846

10. Threonine aldolase
   L-threonine -> Acetaldehyde + Glycine  (cytosol)
   Genes: 796736.3.14.peg

11. glycine-cleavage complex, EC 1.4.4.2
   Glycine + H+ + Lipoylprotein -> S-Aminomethyldihydrolipoylprotein + CO2  (cytosol)
   Genes: SEEN449_RS41880 or WP_001266937.1
   MetaNetX MNXR55549

12. glycine cleavage complex, EC 2.1.2.10
   S-Aminomethyldihydrolipoylprotein + 5,6,7,8-Tetrahydrofolate -> Dihydrolipolprotein + 5,10-Methylenetetrahydrofolate + Ammonium  (cytosol)
   Genes: (SEEN449_RS41885 and SEEN449_RS41890) or (SEEN449_RS32055 or WP_001028589.1)
   MetaNetX MNXR82977

13. glycine-cleavage complex, EC 1.8.1.4
   Dihydrolipolprotein + NAD+ -> H+ + Lipoylprotein + NADH  (cytosol)
   Genes: (SEEN449_RS41880 and SEEN449_RS41885) or (SEEN449_RS41885 and unknown genes or WP_000972975.1
   MetaNetX MNXR2572

14. Glycine Hydroxymethyltransferase, Reversible, EC 2.1.2.1
   L-serine + 5,6,7,8-Tetrahydrofolate <-> Glycine + H2O + 5,10-Methylenetetrahydrofolate  (cytosol)
   Genes: 796736.3.572.peg
   Rhea 15484; KEGG R00945; MetaNetX MNXR100142

15. glycine C-acetyltransferase irreversible
   Acetyl-CoA + Glycine -> L-2-amino-3-oxobutanoic acid + CoA  (cytosol)
   Genes: 796736.3.2599_4.peg

16. L-threonine dehydrogenase, EC 1.1.1.103
   NAD+ + L-threonine -> L-2-amino-3-oxobutanoic acid + H+ + NADH  (cytosol)
   Genes: 796736.3.2598.peg
   MetaNetX MNXR69968

17. L-Threonine Deaminase, EC 4.3.1.19
   L-threonine -> 2-Oxobutanoate + Ammonium  (cytosol)
   Genes: 796736.3.2961_2.peg or 796736.3.4588_3.peg
   KEGG R00996; MetaNetX MNXR104714

18. O-carbamoyl-L-serine ammonia-lyase (decarboxylating; pyruvate-forming)
   H2O + H+ + O-Carbamoyl-L-serine <-> CO2 + 2 Ammonium + Pyruvate  (cytosol)
   Genes: WP_000626384.1 or WP_000624277.1 or WP_000443206.1

19. Phosphoserine Transaminase, EC 2.6.1.52
   3-phosphonatooxypyruvate(3-) + L-glutamate -> 2-Oxoglutarate + O-Phospho-L-serine  (cytosol)
   Genes: 796736.3.4562_2.peg
   Rhea 14332; KEGG R04173; MetaNetX MNXR103225

20. Phosphoserine Phosphatase (L-Serine), EC 3.1.3.3
   H2O + O-Phospho-L-serine -> phosphate + L-serine  (cytosol)
   Genes: 796736.3.2652_4.peg or 796736.3.665_4.peg or 796736.3.666_4.peg
   Rhea 21211; KEGG R00582; MetaNetX MNXR103260

21. d_Serine deaminase, EC 4.3.1.18
   D-serine -> Ammonium + Pyruvate  (cytosol)
   Genes: WP_000427986.1 or SEEN449_RS32675
   MetaNetX MNXR84189

Subsystem: Glycine, serine, alanine, and threonine metabolism